# beta-Lactam resistance - Enterobacter sp. SES19
KEGG pathway ente01501
Organism: Enterobacter sp. SES19 (Prokaryotes > Bacteria > Enterobacteria > Enterobacter)
Genes are placed on KEGG's reference pathway by orthology. The organism may not use every step.
Only part of this genome's gene assignments is listed here.
Class: Human Diseases > Drug resistance: antimicrobial

Interactions and regulation (reference wiring, genes placed by orthology)
  Key: -> activation, -| inhibition, => induced expression, =| repressed expression, --- binding, -+- dissociation, ..> indirect effect, -/- lost interaction, ... state change.
  UDPMurNAc(oyl-L-Ala-D-gamma-Glu-L-Lys-D-Ala-D-Ala) -| GXP72_02035 [ampR]
  blaACT -| beta-Lactam antibiotics
  beta-Lactam antibiotics -| mrcA; mrdA; tolC
  beta-Lactam antibiotics -> ampG; oppB/oppC/oppF (indirect effect)
  oppB/oppC/oppF -> nagZ (indirect effect)
  ampG -> nagZ (indirect effect)
  nagZ -| GXP72_02035 [ampR] (indirect effect)

Genes
  nagZ (GXP72_08790): beta-N-acetylhexosaminidase [K01207; EC 3.2.1.52]
  mrcA (GXP72_21155): penicillin-binding protein 1A [K05366; EC 2.4.99.28, 3.4.16.4]
  mrdA (GXP72_06120): penicillin-binding protein 2 [K05515; EC 3.4.16.4]
  ampG (GXP72_04975): MFS transporter, PAT family, beta-lactamase induction signal transducer AmpG [K08218]
  oppF (GXP72_13165): oligopeptide transport system ATP-binding protein [K10823]
  tolC (GXP72_19390): outer membrane channel protein TolC [K12340]
  oppB (GXP72_13180): oligopeptide transport system permease protein [K15581]
  oppC (GXP72_13175): oligopeptide transport system permease protein [K15582]
  GXP72_02035: LysR family transcriptional regulator [K17850]
  blaACT (GXP72_02030): beta-lactamase class C ACT/MIR [K19215; EC 3.5.2.6]
